Pathway: Lysine degradation - Shewanella sp. YLB-09
KEGG pathway shey00310
Organism: Shewanella sp. YLB-09 (Prokaryotes > Bacteria > other Gammaproteobacteria > Shewanella)
The steps and any description are KEGG's general ones. This genome's genes are matched to them by orthology.
Only part of this genome's gene assignments is listed here.
Class: Metabolism > Amino acid metabolism

## Reactions
- Crotonoyl-CoA => (S)-3-Hydroxybutanoyl-CoA. (S)-3-Hydroxybutanoyl-CoA <=> Crotonoyl-CoA + H2O (R03026, EC 4.2.1.17). Catalysed by 3-hydroxyacyl-CoA dehydrogenase / enoyl-CoA hydratase / 3-hydroxybutyryl-CoA epimerase: fadJ (FS418_09820); 3-hydroxyacyl-CoA dehydrogenase / enoyl-CoA hydratase / 3-hydroxybutyryl-CoA epimerase / enoyl-CoA isomerase: fadB (FS418_00095).
- (S)-3-Hydroxybutanoyl-CoA <=> Acetoacetyl-CoA. (S)-3-Hydroxybutanoyl-CoA + NAD+ <=> Acetoacetyl-CoA + NADH + H+ (R01975, EC 1.1.1.35). Catalysed by 3-hydroxyacyl-CoA dehydrogenase / enoyl-CoA hydratase / 3-hydroxybutyryl-CoA epimerase: fadJ; 3-hydroxyacyl-CoA dehydrogenase / enoyl-CoA hydratase / 3-hydroxybutyryl-CoA epimerase / enoyl-CoA isomerase: fadB.
- [Dihydrolipoyllysine-residue succinyltransferase] S-glutaryldihydrolipoyllysine => Glutaryl-CoA. Glutaryl-CoA + Enzyme N6-(dihydrolipoyl)lysine <=> CoA + [Dihydrolipoyllysine-residue succinyltransferase] S-glutaryldihydrolipoyllysine (R02571, EC 2.3.1.61). Catalysed by 2-oxoglutarate dehydrogenase E2 component (dihydrolipoamide succinyltransferase): odhB (FS418_10770).
- Enzyme N6-(dihydrolipoyl)lysine => Enzyme N6-(lipoyl)lysine. Enzyme N6-(dihydrolipoyl)lysine + NAD+ <=> Enzyme N6-(lipoyl)lysine + NADH + H+ (R07618, EC 1.8.1.4). Catalysed by dihydrolipoyl dehydrogenase: lpdA (FS418_03555).
